Butanoate metabolism in Homo sapiens
Subsystem of blankName (saracardoso/Metabolic_Models), a genome-scale metabolic model of Homo sapiens. It holds 7 reactions and 18 genes.

1. MAR01436, EC 6.2.1.16
   acetoacetate + ATP + CoA => acetoacetyl-CoA + AMP + PPi  (cytosol)
   Genes: AACS
   Evidence: PMID 4073493 Closed in the default model.

2. MAR01434, EC 2.3.1.9
   acetoacetyl-CoA + CoA <=> 2 acetyl-CoA  (cytosol)
   Genes: ACAT2
   Evidence: PMID 10064897, 10806397, 1121274, 11330060, 15733928, 1679347, 16927236, 17236799, 1735445, 1979337, 3194209, 6131897, 6378901, 7911016, 8241273

3. MAR03163, EC 1.3.99.3
   butyryl-CoA + FAD => crotonyl-CoA + FADH2  (mitochondria)
   Genes: ACAD10 or ACADM or ACADS or ACAD8 or ACAD9 or ACADSB or ACAD11
   Evidence: PMID 13295225, 3597357

4. MAR07709, EC 4.2.1.55
   (R)-3-hydroxybutanoyl-CoA <=> crotonyl-CoA + H2O  (mitochondria)
   Genes: ECHDC2

5. MAR04461, EC 1.1.1.30
   (R)-3-hydroxybutanoate + NAD+ <=> acetoacetate + H+ + NADH  (mitochondria)
   Genes: BDH1 or BDH2
   Evidence: PMID 1639787, 3355176, 3705199, 475768, 719045, 7686368, 8608144, 8679568

6. MAR04604, EC 2.3.3.10
   acetoacetyl-CoA + acetyl-CoA + H2O => CoA + H+ + HMG-CoA  (peroxisome)
   Genes: HMGCS1
   Evidence: PMID 11087424, 11108725, 1358203, 7893153

7. MAR05351, EC 1.1.1.27
   2-hydroxybutyrate + NAD+ <=> 2-oxobutyrate + H+ + NADH  (cytosol)
   Genes: LDHB or UEVLD or LDHC or LDHAL6A or LDHAL6B

Genes: ACAT2, AACS, ACAD10, ACADM, ACADS, ACAD8, ACAD9, ACADSB, ACAD11, BDH1, BDH2, HMGCS1, LDHB, UEVLD, LDHC, LDHAL6A, LDHAL6B, ECHDC2